585528.19 (emmamglass/Gardnerella_Pangenome): Vitamin B6 metabolism
Organism: Gardnerella vaginalis ATCC 14018 = JCM 11026
4 reactions and 4 genes.
The model file names no subsystems; reactions are grouped by the subsystem or pathway that their identifiers have in BiGG, VMH, KEGG or MetaCyc, so a group may be only a fragment of its pathway.
The model names genes by KEGG entries, such as gvg:HMPREF0421_20865. These are probably homologs, not this organism's own genes.

reaction | equation | compartment | EC | gene rule | PMID
O-Phospho-4-hydroxy-L-threonine phospho-lyase (adding water) | 4-(Phosphonooxy)-threonine + H2O -> 4-Hydroxy-L-threonine + Phosphate | cytosol | 4.2.3.1 | gvg:HMPREF0421_20865 | -
PYRIDOXINE-4-DEHYDROGENASE-RXN | Pyridoxol + NADP <-> Pyridoxal + NADPH + H+ | cytosol | 1.1.1.65 | gvg:HMPREF0421_20336 | -
ATP:pyridoxal 5'-phosphotransferase | ATP + Pyridoxal <-> ADP + Pyridoxal phosphate + H+ | cytosol | 2.7.1.35 | - | -
R07456 | Pyridoxal phosphate + L-Glutamate -> L-Glutamine + Glyceraldehyde3-phosphate + D-Ribulose5-phosphate | cytosol | - | gvg:HMPREF0421_20920 or gvg:HMPREF0421_20919 | -